Pathway: Metabolic pathways - Eggerthella sp. YY7918 (part 4 of 4)
KEGG pathway eyy01100
Organism: Eggerthella sp. YY7918 (Prokaryotes > Bacteria > Actinomycetota > Eggerthella)
Projected from a reference pathway through KEGG orthologs, so not all of it need apply to this organism.

Further reactions:
- Xanthosine <=> Xanthine. Xanthosine + Orthophosphate <=> Xanthine + alpha-D-Ribose 1-phosphate (R02297, EC 2.4.2.1). Catalysed by purine-nucleoside phosphorylase: Pnp.
- dGTP <=> dGMP. dGTP + H2O <=> dGMP + Diphosphate (R01855, EC 3.6.1.-). Catalysed by XTP/dITP diphosphohydrolase: EGYY_19070.
- dGTP <=> Deoxyguanosine. dGTP + H2O <=> Deoxyguanosine + Triphosphate (R01856, EC 3.1.5.1). Catalysed by dGTPase: Dgt (EGYY_13210), EGYY_16910.
- Deoxyguanosine <=> Guanine. Deoxyguanosine + Orthophosphate <=> Guanine + 2-Deoxy-D-ribose 1-phosphate (R01969, EC 2.4.2.1). Catalysed by purine-nucleoside phosphorylase: Pnp.
- GTP <=> dGTP. GTP + Formate <=> dGTP + CO2 + H2O (R11633, EC 1.1.98.6). Catalysed by ribonucleoside-triphosphate reductase (formate): NrdD (EGYY_04560), EGYY_27960.
- Folinic acid <=> 5,10-Methenyltetrahydrofolate. ATP + Folinic acid + H+ <=> ADP + Orthophosphate + 5,10-Methenyltetrahydrofolate (R02301, EC 6.3.3.2). Catalysed by 5-formyltetrahydrofolate cyclo-ligase: EGYY_08030.
- Tetrahydrofolate <=> 10-Formyltetrahydrofolate. L-Methionyl-tRNA + 10-Formyltetrahydrofolate <=> Tetrahydrofolate + N-Formylmethionyl-tRNA (R03940, EC 2.1.2.9). Catalysed by methionyl-tRNA formyltransferase: Fmt (EGYY_13390).
- Tetrahydrofolate <=> 5,10-Methenyltetrahydrofolate. 5'-Phosphoribosylglycinamide + 5,10-Methenyltetrahydrofolate + H2O <=> 5'-Phosphoribosyl-N-formylglycinamide + Tetrahydrofolate (R04326, EC 2.1.2.2). Catalysed by phosphoribosylglycinamide formyltransferase 1: PurN.
- L-Methionine <=> Methanethiol. O-Acetyl-L-homoserine + Methanethiol <=> L-Methionine + Acetate (R00651, EC 2.5.1.49). Catalysed by O-acetylhomoserine (thiol)-lyase: ET17 (EGYY_23940).
- Hydrogen sulfide <=> Thiosulfate. Thiosulfate + Menaquinol <=> Sulfite + Hydrogen sulfide + Menaquinone (R10149, EC 1.8.5.5). Catalysed by thiosulfate reductase / polysulfide reductase chain A: EGYY_22930.
- Thiosulfate <=> Sulfite. Thiosulfate + Cyanide ion <=> Sulfite + Thiocyanate (R01931, EC 2.8.1.1). Catalysed by thiosulfate sulfurtransferase: EGYY_03470.
- Adenosine <=> Adenine. Adenosine + Orthophosphate <=> Adenine + alpha-D-Ribose 1-phosphate (R01561, EC 2.4.2.1). Catalysed by purine-nucleoside phosphorylase: Pnp; purine-nucleoside/S-methyl-5'-thioadenosine phosphorylase / adenosine deaminase: EGYY_09640.
- dATP <=> dADP. dATP + Pyruvate <=> dADP + Phosphoenolpyruvate (R01138, EC 2.7.1.40). Catalysed by pyruvate kinase: PykF.
- dADP <=> dAMP. ATP + dAMP <=> ADP + dADP (R01547, EC 2.7.4.3). Catalysed by adenylate kinase: Adk.
- Deoxyadenosine <=> Adenine. Deoxyadenosine + Orthophosphate <=> Adenine + 2-Deoxy-D-ribose 1-phosphate (R02557, EC 2.4.2.1). Catalysed by purine-nucleoside phosphorylase: Pnp.
- ATP <=> dATP. ATP + Formate <=> dATP + CO2 + H2O (R11634, EC 1.1.98.6). Catalysed by ribonucleoside-triphosphate reductase (formate): NrdD, EGYY_27960.
- Hypoxanthine <=> Adenine. Adenine + H2O <=> Hypoxanthine + Ammonia (R01244, EC 3.5.4.2). Catalysed by adenine deaminase: EGYY_15570, AdeC_(BS) (EGYY_19540).
- Hypoxanthine <=> Deoxyinosine. Deoxyinosine + Orthophosphate <=> Hypoxanthine + 2-Deoxy-D-ribose 1-phosphate (R02748, EC 2.4.2.1). Catalysed by purine-nucleoside phosphorylase: Pnp.
- IMP <=> Hypoxanthine. IMP + Diphosphate <=> Hypoxanthine + 5-Phospho-alpha-D-ribose 1-diphosphate (R01132, EC 2.4.2.8). Catalysed by hypoxanthine phosphoribosyltransferase: EGYY_02930.
- Dimethylallyl diphosphate <=> tRNA containing 6-isopentenyladenosine. Dimethylallyl diphosphate + tRNA adenine <=> Diphosphate + tRNA containing 6-isopentenyladenosine (R01122, EC 2.5.1.75). Catalysed by tRNA dimethylallyltransferase: EGYY_14070.
- 2-Oxobutanoate <=> Propanoyl-CoA. 2 Oxidized ferredoxin + 2-Oxobutanoate + CoA <=> 2 Reduced ferredoxin + Propanoyl-CoA + CO2 + 2 H+ (R01199, EC 1.2.7.1). Catalysed by pyruvate ferredoxin oxidoreductase alpha subunit: PorA; pyruvate ferredoxin oxidoreductase beta subunit: PorB; pyruvate ferredoxin oxidoreductase gamma subunit: PorG.
- D-Fructose 1-phosphate <=> Glycerone phosphate. D-Fructose 1-phosphate <=> Glycerone phosphate + D-Glyceraldehyde (R02568, EC 4.1.2.13). Catalysed by fructose-bisphosphate aldolase, class II: Fba; fructose-bisphosphate aldolase / 6-deoxy-5-ketofructose 1-phosphate synthase: EGYY_28100.
- D-Fructose 1-phosphate <=> 6-Deoxy-5-ketofructose 1-phosphate. Methylglyoxal + D-Fructose 1-phosphate <=> D-Glyceraldehyde + 6-Deoxy-5-ketofructose 1-phosphate (R10050, EC 2.2.1.11). Catalysed by fructose-bisphosphate aldolase / 6-deoxy-5-ketofructose 1-phosphate synthase: EGYY_28100.
- CTP <=> CMP. CTP + H2O <=> CMP + Diphosphate (R00515, EC 3.6.1.-). Catalysed by nucleoside triphosphate pyrophosphatase: Maf_(BS) (EGYY_02920).
- CDP <=> CMP. ATP + CMP <=> ADP + CDP (R00512, EC 2.7.4.25). Catalysed by CMP/dCMP kinase: EGYY_17650.
- dUDP <=> dUMP. ATP + dUMP <=> ADP + dUDP (R02098, EC 2.7.4.9). Catalysed by dTMP kinase: Tmk.
- dUMP <=> dCMP. dCMP + H2O <=> dUMP + Ammonia (R01663, EC 3.5.4.12). Catalysed by dCMP deaminase: ComEB_(BS) (EGYY_21060).
- dUTP <=> UTP. UTP + Formate <=> dUTP + CO2 + H2O (R11635, EC 1.1.98.6). Catalysed by ribonucleoside-triphosphate reductase (formate): NrdD, EGYY_27960.
- CTP <=> dCTP. CTP + Formate <=> dCTP + CO2 + H2O (R11636, EC 1.1.98.6). Catalysed by ribonucleoside-triphosphate reductase (formate): NrdD, EGYY_27960.
- L-Serine <=> Dehydroalanine. L-Serine <=> Dehydroalanine + H2O (R00590, EC 4.3.1.17). Catalysed by L-serine dehydratase: EGYY_24590.
- L-Serine <=> 5,10-Methylenetetrahydromethanopterin. L-Serine + 5,6,7,8-Tetrahydromethanopterin <=> 5,10-Methylenetetrahydromethanopterin + Glycine + H2O (R09099, EC 2.1.2.1). Catalysed by glycine hydroxymethyltransferase: GlyA.
- N-Acetyl-D-glucosamine <=> N-Acetyl-D-mannosamine (R01207, EC 5.1.3.8). Catalysed by N-acylglucosamine 2-epimerase: EGYY_09960.
- Chitobiose <=> N-Acetyl-D-glucosamine. Chitobiose + H2O <=> 2 N-Acetyl-D-glucosamine (R00022, EC 3.2.1.52). Catalysed by beta-N-acetylhexosaminidase: BglX (EGYY_04540).
- Hydroxyproline <=> L-1-Pyrroline-3-hydroxy-5-carboxylate. Hydroxyproline + NAD+ <=> L-1-Pyrroline-3-hydroxy-5-carboxylate + NADH + H+ (R03291, EC 1.5.1.2). Catalysed by pyrroline-5-carboxylate reductase: ProC.
- Hydroxyproline <=> L-1-Pyrroline-3-hydroxy-5-carboxylate. Hydroxyproline + NADP+ <=> L-1-Pyrroline-3-hydroxy-5-carboxylate + NADPH + H+ (R03293, EC 1.5.1.2). Catalysed by pyrroline-5-carboxylate reductase: ProC.
- UMP <=> UTP. UTP + H2O <=> UMP + Diphosphate (R00662, EC 3.6.1.-). Catalysed by nucleoside triphosphate pyrophosphatase: Maf_(BS).
- UMP <=> Uracil. UMP + Diphosphate <=> Uracil + 5-Phospho-alpha-D-ribose 1-diphosphate (R00966, EC 2.4.2.9). Catalysed by uracil phosphoribosyltransferase: EGYY_21070; pyrimidine operon attenuation protein / uracil phosphoribosyltransferase: PyrR_(BS) (EGYY_14720).
- Thiamin diphosphate <=> Thiamin monophosphate. Thiamin diphosphate + H2O <=> Thiamin monophosphate + Orthophosphate (R00615, EC 3.6.1.-). Catalysed by ribosome biogenesis GTPase / thiamine phosphate phosphatase: EGYY_28820.
- Thiamin diphosphate <=> Thiamin triphosphate. Thiamin diphosphate + ADP <=> Thiamin triphosphate + AMP (R11319, EC 2.7.4.3). Catalysed by adenylate kinase: Adk.
- 2-Polyprenyl-6-methoxy-1,4-benzoquinone <=> 2-Polyprenyl-3-methyl-6-methoxy-1,4-benzoquinone. 2-Polyprenyl-6-methoxy-1,4-benzoquinone + S-Adenosyl-L-methionine <=> 2-Polyprenyl-3-methyl-6-methoxy-1,4-benzoquinone + S-Adenosyl-L-homocysteine (R08774). Catalysed by demethylmenaquinone methyltransferase / 2-methoxy-6-polyprenyl-1,4-benzoquinol methylase: UbiE.
- Links Ubiquinol and Ubiquinone. 2 Ubiquinol + Oxygen + 4 H+ <=> 2 Ubiquinone + 2 H2O + 4 H+ (R11325, EC 7.1.1.7). Catalysed by cytochrome bd ubiquinol oxidase subunit I: CydA (EGYY_03620); cytochrome bd ubiquinol oxidase subunit II: EGYY_03630.
- meso-2,6-Diaminoheptanedioate <=> UDP-N-acetylmuramoyl-L-alanyl-gamma-D-glutamyl-meso-2,6-diaminopimelate. ATP + UDP-N-acetylmuramoyl-L-alanyl-D-glutamate + meso-2,6-Diaminoheptanedioate <=> ADP + Orthophosphate + UDP-N-acetylmuramoyl-L-alanyl-gamma-D-glutamyl-meso-2,6-diaminopimelate (R02788, EC 6.3.2.13). Catalysed by UDP-N-acetylmuramoyl-L-alanyl-D-glutamate--2,6-diaminopimelate ligase: MurE (EGYY_09540).
- UDP-N-acetylmuramoyl-L-alanyl-gamma-D-glutamyl-meso-2,6-diaminopimelate <=> UDP-N-acetylmuramoyl-L-alanyl-D-glutamyl-6-carboxy-L-lysyl-D-alanyl-D-alanine. ATP + UDP-N-acetylmuramoyl-L-alanyl-gamma-D-glutamyl-meso-2,6-diaminopimelate + D-Alanyl-D-alanine <=> ADP + Orthophosphate + UDP-N-acetylmuramoyl-L-alanyl-D-glutamyl-6-carboxy-L-lysyl-D-alanyl-D-alanine (R04617, EC 6.3.2.10). Catalysed by UDP-N-acetylmuramoyl-tripeptide--D-alanyl-D-alanine ligase: EGYY_09550.
- UDP-N-acetylmuramoyl-L-alanyl-D-glutamyl-6-carboxy-L-lysyl-D-alanyl-D-alanine <=> Undecaprenyl-diphospho-N-acetylmuramoyl-L-alanyl-D-glutamyl-meso-2,6-diaminopimeloyl-D-alanyl-D-alanine. UDP-N-acetylmuramoyl-L-alanyl-D-glutamyl-6-carboxy-L-lysyl-D-alanyl-D-alanine + di-trans,poly-cis-Undecaprenyl phosphate <=> UMP + Undecaprenyl-diphospho-N-acetylmuramoyl-L-alanyl-D-glutamyl-meso-2,6-diaminopimeloyl-D-alanyl-D-alanine (R05630, EC 2.7.8.13). Catalysed by phospho-N-acetylmuramoyl-pentapeptide-transferase: Rfe (EGYY_09560).
- Undecaprenyl-diphospho-N-acetylmuramoyl-L-alanyl-D-glutamyl-meso-2,6-diaminopimeloyl-D-alanyl-D-alanine <=> Undecaprenyl-diphospho-N-acetylmuramoyl-(N-acetylglucosamine)-L-alanyl-D-glutamyl-meso-2,6-diaminopimeloyl-D-alanyl-D-alanine. Undecaprenyl-diphospho-N-acetylmuramoyl-L-alanyl-D-glutamyl-meso-2,6-diaminopimeloyl-D-alanyl-D-alanine + UDP-N-acetyl-alpha-D-glucosamine <=> Undecaprenyl-diphospho-N-acetylmuramoyl-(N-acetylglucosamine)-L-alanyl-D-glutamyl-meso-2,6-diaminopimeloyl-D-alanyl-D-alanine + UDP (R05032, EC 2.4.1.227). Catalysed by UDP-N-acetylglucosamine--N-acetylmuramyl-(pentapeptide) pyrophosphoryl-undecaprenol N-acetylglucosamine transferase: MurG (EGYY_09590).
- UDP-glucose <=> alpha,alpha'-Trehalose 6-phosphate. UDP-glucose + alpha-D-Glucose 6-phosphate <=> UDP + alpha,alpha'-Trehalose 6-phosphate (R02737, EC 2.4.1.15). Catalysed by trehalose 6-phosphate synthase/phosphatase: EGYY_19150.
- alpha,alpha'-Trehalose 6-phosphate <=> alpha,alpha-Trehalose. alpha,alpha'-Trehalose 6-phosphate + H2O <=> alpha,alpha-Trehalose + Orthophosphate (R02778, EC 3.1.3.12). Catalysed by trehalose 6-phosphate synthase/phosphatase: EGYY_19150.
- D-Glucuronolactone <=> D-Glucarate. D-Glucuronolactone + NAD+ + 2 H2O <=> D-Glucarate + NADH + H+ (R02957, EC 1.2.1.3). Catalysed by aldehyde dehydrogenase (NAD+): EGYY_06650, EGYY_18160.
- L-Xylulose 1-phosphate <=> Glycolaldehyde. L-Xylulose 1-phosphate <=> Glycerone phosphate + Glycolaldehyde (R01785, EC 4.1.2.19). Catalysed by rhamnulose-1-phosphate aldolase: AraD (EGYY_10550).
- Indole-3-acetaldehyde <=> Indole-3-acetate. Indole-3-acetaldehyde + NAD+ + H2O <=> Indole-3-acetate + NADH + H+ (R02678, EC 1.2.1.3). Catalysed by aldehyde dehydrogenase (NAD+): EGYY_06650, EGYY_18160.
- Phenylacetyl-CoA <=> Phenylacetic acid. Phenylacetyl-CoA + H2O <=> Phenylacetic acid + CoA (R09840, EC 3.1.2.-). Catalysed by acyl-CoA thioesterase: EGYY_12480.
- 3-Oxoadipate <=> 2-Maleylacetate. 3-Oxoadipate + NAD+ <=> 2-Maleylacetate + NADH + H+ (R02988, EC 1.3.1.32). Catalysed by maleylacetate reductase: EutG.
- 3-Oxoadipate <=> 2-Maleylacetate. 3-Oxoadipate + NADP+ <=> 2-Maleylacetate + NADPH + H+ (R02989, EC 1.3.1.32). Catalysed by maleylacetate reductase: EutG.
- 3-Hydroxyanthranilate <=> Cinnavalininate. 2 3-Hydroxyanthranilate + 4 Oxygen <=> Cinnavalininate + 2 Superoxide + 2 Hydrogen peroxide + 2 H+ (R02670, EC 1.11.1.6). Catalysed by catalase: KatE (EGYY_22190).
- Nicotinate D-ribonucleotide <=> Nicotinate. Nicotinate D-ribonucleotide + Diphosphate + ADP + Orthophosphate <=> Nicotinate + 5-Phospho-alpha-D-ribose 1-diphosphate + ATP + H2O + H+ (R01724, EC 6.3.4.21). Catalysed by nicotinate phosphoribosyltransferase: EGYY_10910.
- Nicotinate D-ribonucleoside <=> Nicotinate. Nicotinate D-ribonucleoside + Orthophosphate <=> Nicotinate + alpha-D-Ribose 1-phosphate + H+ (R02295, EC 2.4.2.1). Catalysed by purine-nucleoside phosphorylase: Pnp.
- NAD+ <=> NADP+. ATP + NAD+ <=> ADP + NADP+ (R00104, EC 2.7.1.23). Catalysed by NAD+ kinase: EGYY_10430, EGYY_15680.
- NAD+ <=> Nicotinamide. NAD+ + Histone N6-acetyl-L-lysine + H2O <=> Nicotinamide + Histone-L-lysine + O-Acetyl-ADP-ribose + H+ (R10633, EC 2.3.1.286). Catalysed by NAD-dependent protein deacetylase/lipoamidase: EGYY_23570.
- NAD+ <=> Nicotinamide. NAD+ + Protein N6-acetyl-L-lysine + H2O <=> Nicotinamide + Protein lysine + O-Acetyl-ADP-ribose + H+ (R10634, EC 2.3.1.286). Catalysed by NAD-dependent protein deacetylase/lipoamidase: EGYY_23570.
- NAD+ <=> NADP+. NADPH + NAD+ + H+ <=> NADP+ + NADH + H+ (R13176, EC 7.1.1.1). Catalysed by proton-translocating NAD(P)+ transhydrogenase subunit alpha: PntA (EGYY_16240); proton-translocating NAD(P)+ transhydrogenase subunit beta: PntB (EGYY_16230).
- dGDP <=> dGTP. dGTP + Pyruvate <=> dGDP + Phosphoenolpyruvate (R01858, EC 2.7.1.40). Catalysed by pyruvate kinase: PykF.
- dGDP <=> dGMP. ATP + dGMP <=> ADP + dGDP (R02090, EC 2.7.4.8). Catalysed by guanylate kinase: Gmk.
- dCDP <=> dCMP. ATP + dCMP <=> ADP + dCDP (R01665, EC 2.7.4.25). Catalysed by CMP/dCMP kinase: EGYY_17650.
- L-Alanine <=> D-Alanine (R00401, EC 5.1.1.1). Catalysed by alanine racemase: Alr (EGYY_26050).
- L-Citrulline <=> L-Arginine. L-Arginine + H2O <=> L-Citrulline + Ammonia (R00552, EC 3.5.3.6). Catalysed by arginine deiminase: EGYY_18970.
- 4-Guanidinobutanoate <=> 4-Aminobutanoate. L-Arginine + 4-Aminobutanoate <=> L-Ornithine + 4-Guanidinobutanoate (R01989, EC 2.1.4.1). Catalysed by glycine amidinotransferase: EGYY_01720.
- Pyridoxamine phosphate <=> Pyridoxamine. ATP + Pyridoxamine <=> ADP + Pyridoxamine phosphate (R02493, EC 2.7.1.35). Catalysed by pyridoxine kinase: EGYY_28250.
- D-Glucono-1,5-lactone <=> beta-D-Glucose. beta-D-Glucose + NAD+ <=> D-Glucono-1,5-lactone + NADH + H+ (R01520, EC 1.1.1.47). Catalysed by glucose 1-dehydrogenase: FabG (EGYY_17230).
- D-Glucono-1,5-lactone <=> beta-D-Glucose. beta-D-Glucose + NADP+ <=> D-Glucono-1,5-lactone + NADPH + H+ (R01521, EC 1.1.1.47). Catalysed by glucose 1-dehydrogenase: FabG.
- O-Phospho-L-serine <=> L-Cysteine. O-Phospho-L-serine + Hydrogen sulfide <=> L-Cysteine + Orthophosphate (R07274, EC 2.5.1.47). Catalysed by cysteine synthase: EGYY_04190, CysK.
- dTTP <=> dTMP. dTTP + H2O <=> dTMP + Diphosphate (R11323, EC 3.6.1.-). Catalysed by nucleoside triphosphate pyrophosphatase: Maf_(BS).
- Biotin <=> Biotinyl-5'-AMP. ATP + Biotin <=> Diphosphate + Biotinyl-5'-AMP (R01074, EC 6.3.4.15). Catalysed by BirA family transcriptional regulator, biotin operon repressor / biotin---[acetyl-CoA-carboxylase] ligase: BirA (EGYY_02960).
- Biotinyl-5'-AMP <=> Holo-[carboxylase]. Biotinyl-5'-AMP + Apo-[carboxylase] <=> AMP + Holo-[carboxylase] (R05145, EC 6.3.4.15). Catalysed by BirA family transcriptional regulator, biotin operon repressor / biotin---[acetyl-CoA-carboxylase] ligase: BirA.
- S-Adenosyl-L-homocysteine <=> S-Inosyl-L-homocysteine. S-Adenosyl-L-homocysteine + H2O <=> S-Inosyl-L-homocysteine + Ammonia (R00193, EC 3.5.4.28). Catalysed by 5-methylthioadenosine/S-adenosylhomocysteine deaminase: SsnA.
- N-Acylsphingosine <=> Glucosylceramide. Glucosylceramide + H2O <=> D-Glucose + N-Acylsphingosine (R01498, EC 3.2.1.45). Catalysed by glucosylceramidase: EGYY_03550.
- 5-Oxoproline <=> L-Glutamate. ATP + 5-Oxoproline + 2 H2O <=> ADP + Orthophosphate + L-Glutamate (R00251, EC 3.5.2.9). Catalysed by 5-oxoprolinase (ATP-hydrolysing) subunit A: EGYY_02440; 5-oxoprolinase (ATP-hydrolysing) subunit C: DUR1 (EGYY_02590).
- Propanoate <=> Propanoyl-CoA. ATP + Propanoate + CoA <=> AMP + Diphosphate + Propanoyl-CoA (R00925, EC 6.2.1.1). Catalysed by acetyl-CoA synthetase: EGYY_13450, EGYY_13520.
- Propanoate <=> Propanoyl phosphate. ATP + Propanoate <=> ADP + Propanoyl phosphate (R01353, EC 2.7.2.1). Catalysed by acetate kinase: EGYY_13130, EGYY_22720.
- D-Tagatose 6-phosphate <=> D-Tagatose 1,6-bisphosphate. D-Tagatose 6-phosphate + ATP <=> D-Tagatose 1,6-bisphosphate + ADP (R03236, EC 2.7.1.11). Catalysed by ATP-dependent phosphofructokinase / diphosphate-dependent phosphofructokinase: PfkA.
- Glycerone <=> Glycerone phosphate. Phosphoenolpyruvate + Glycerone <=> Pyruvate + Glycerone phosphate (R01012, EC 2.7.1.121). Catalysed by phosphoenolpyruvate---glycerone phosphotransferase subunit DhaK: EGYY_11650; phosphoenolpyruvate---glycerone phosphotransferase subunit DhaL: EGYY_11640.
- Agmatine <=> N-Carbamoylputrescine. Agmatine + H2O <=> N-Carbamoylputrescine + Ammonia (R01416, EC 3.5.3.12). Catalysed by agmatine deiminase: EGYY_02320, EGYY_08420, EGYY_08460.
- 4-Aminobutyraldehyde <=> 4-Aminobutanoate. 4-Aminobutyraldehyde + NADP+ + H2O <=> 4-Aminobutanoate + NADPH + H+ (R01986, EC 1.2.1.3). Catalysed by aldehyde dehydrogenase (NAD+): EGYY_06650, EGYY_18160.
- 4-Aminobutyraldehyde <=> 4-Aminobutanoate. 4-Aminobutyraldehyde + NAD+ + H2O <=> 4-Aminobutanoate + NADH + H+ (R02549, EC 1.2.1.3). Catalysed by aldehyde dehydrogenase (NAD+): EGYY_06650, EGYY_18160.
- 3'-Phosphoadenylyl sulfate <=> Adenylyl sulfate. 3'-Phosphoadenylyl sulfate + H2O <=> Adenylyl sulfate + Orthophosphate (R00508, EC 3.1.3.7). Catalysed by bifunctional oligoribonuclease and PAP phosphatase NrnA: EGYY_12700.
- UDP-L-arabinose <=> UDP-L-arabinofuranose (R09009, EC 5.4.99.9). Catalysed by UDP-galactopyranose mutase: Glf.
- sn-Glycerol 3-phosphate <=> Glycerone phosphate. sn-Glycerol 3-phosphate + NAD+ <=> Glycerone phosphate + NADH + H+ (R00842, EC 1.1.1.94). Catalysed by glycerol-3-phosphate dehydrogenase (NAD(P)+): GpsA (EGYY_17580).
- sn-Glycerol 3-phosphate <=> Glycerone phosphate. sn-Glycerol 3-phosphate + NADP+ <=> Glycerone phosphate + NADPH + H+ (R00844, EC 1.1.1.94). Catalysed by glycerol-3-phosphate dehydrogenase (NAD(P)+): GpsA.
- sn-Glycerol 3-phosphate <=> Glycerol. ATP + Glycerol <=> ADP + sn-Glycerol 3-phosphate (R00847, EC 2.7.1.30). Catalysed by glycerol kinase: EGYY_21100.
- sn-Glycerol 3-phosphate <=> 1-Acyl-sn-glycerol 3-phosphate. Acyl phosphate + sn-Glycerol 3-phosphate <=> 1-Acyl-sn-glycerol 3-phosphate + Orthophosphate (R12241, EC 2.3.1.275). Catalysed by acyl phosphate:glycerol-3-phosphate acyltransferase: EGYY_17590.
- 1,2-Diacyl-sn-glycerol <=> 3-D-Glucosyl-1,2-diacylglycerol. UDP-glucose + 1,2-Diacyl-sn-glycerol <=> UDP + 3-D-Glucosyl-1,2-diacylglycerol (R02689, EC 2.4.1.315). Catalysed by processive 1,2-diacylglycerol beta-glucosyltransferase: EGYY_11790.
- 3-D-Glucosyl-1,2-diacylglycerol <=> Diglucosyldiacylglycerol. 3-D-Glucosyl-1,2-diacylglycerol + UDP-glucose <=> Diglucosyldiacylglycerol + UDP (R04377, EC 2.4.1.315). Catalysed by processive 1,2-diacylglycerol beta-glucosyltransferase: EGYY_11790.
- N-Acetyl-D-glucosamine 6-phosphate <=> D-Glucosamine 6-phosphate. N-Acetyl-D-glucosamine 6-phosphate + H2O <=> D-Glucosamine 6-phosphate + Acetate (R02059, EC 3.5.1.25). Catalysed by N-acetylglucosamine-6-phosphate deacetylase: EGYY_09880.
- Phosphatidylglycerophosphate <=> Phosphatidylglycerol. Phosphatidylglycerophosphate + H2O <=> Phosphatidylglycerol + Orthophosphate (R02029, EC 3.1.3.27). Catalysed by phosphatidylglycerophosphatase: EGYY_04670.
- CDP-diacylglycerol + Phosphatidylglycerol <=> Cardiolipin. Phosphatidylglycerol + CDP-diacylglycerol <=> Cardiolipin + CMP (R02030, EC 2.7.8.41). Catalysed by cardiolipin synthase (CMP-forming): PgsA (EGYY_13780).
- D-Glucose 6-phosphate <=> D-Fructose 6-phosphate (R00771, EC 5.3.1.9). Catalysed by glucose-6-phosphate isomerase: EGYY_01600.
- Tetrathionate <=> Thiosulfate. Tetrathionate + 2 e- <=> 2 Thiosulfate (R10150). Catalysed by tetrathionate reductase subunit A: EGYY_22490.
- L-Asparagine <=> L-Aspartate. ATP + L-Aspartate + L-Glutamine + H2O <=> AMP + Diphosphate + L-Asparagine + L-Glutamate (R00578, EC 6.3.5.4). Catalysed by asparagine synthase (glutamine-hydrolysing): AsnB (EGYY_20910).
- ITP <=> IMP. ITP + H2O <=> IMP + Diphosphate (R00720, EC 3.6.1.66). Catalysed by XTP/dITP diphosphohydrolase: EGYY_19070.
- ITP <=> IDP. ATP + IDP <=> ADP + ITP (R00722, EC 2.7.4.6). Catalysed by nucleoside-diphosphate kinase: Ndk.
- D-Sorbitol <=> D-Fructose. D-Sorbitol + NAD+ <=> D-Fructose + NADH + H+ (R00875, EC 1.1.1.14). Catalysed by L-iditol 2-dehydrogenase: EGYY_12050.
- ADP-ribose <=> D-Ribose 5-phosphate. ADP-ribose + H2O <=> AMP + D-Ribose 5-phosphate (R01054, EC 3.6.1.13, 3.6.1.-). Catalysed by ADP-ribose diphosphatase: MutT (EGYY_23580).
- O-Acetyl-L-homoserine <=> L-Homocysteine. O-Acetyl-L-homoserine + Hydrogen sulfide <=> L-Homocysteine + Acetate (R01287, EC 2.5.1.49). Catalysed by O-acetylhomoserine (thiol)-lyase: ET17.
- Butanoylphosphate <=> Butanoic acid. ATP + Butanoic acid <=> ADP + Butanoylphosphate (R01688, EC 2.7.2.7). Catalysed by butyrate kinase: EGYY_07780.
- (R)-S-Lactoylglutathione <=> (R)-Lactate. (R)-S-Lactoylglutathione + H2O <=> Glutathione + (R)-Lactate (R01736, EC 3.1.2.6). Catalysed by hydroxyacylglutathione hydrolase: GloB (EGYY_25930).
- O-Acetyl-L-homoserine <=> L-Homoserine. Acetyl-CoA + L-Homoserine <=> CoA + O-Acetyl-L-homoserine (R01776, EC 2.3.1.31). Catalysed by homoserine O-succinyltransferase/O-acetyltransferase: EGYY_23950.
- O-Acetyl-L-homoserine <=> L-Homocysteine. O-Acetyl-L-homoserine + Thiosulfate + Thioredoxin + H+ <=> L-Homocysteine + Sulfite + Thioredoxin disulfide + Acetate (R02026). Catalysed by O-acetylhomoserine (thiol)-lyase: ET17.
- Imidazole-4-acetaldehyde <=> Imidazole-4-acetate. Imidazole-4-acetaldehyde + NAD+ + H2O <=> Imidazole-4-acetate + NADH + H+ (R04065, EC 1.2.1.3). Catalysed by aldehyde dehydrogenase (NAD+): EGYY_06650, EGYY_18160.
- Nicotinamide-beta-riboside <=> Nicotinamide. Nicotinamide-beta-riboside + Orthophosphate <=> Nicotinamide + alpha-D-Ribose 1-phosphate (R02294, EC 2.4.2.1). Catalysed by purine-nucleoside phosphorylase: Pnp.
- Nicotinamide D-ribonucleotide <=> NAD+. ATP + Nicotinamide D-ribonucleotide <=> Diphosphate + NAD+ (R00137, EC 2.7.7.18). Catalysed by nicotinate-nucleotide adenylyltransferase: EGYY_19870.
- L-Rhamnulose 1-phosphate <=> Glycerone phosphate. L-Rhamnulose 1-phosphate <=> Glycerone phosphate + (S)-Lactaldehyde (R02263, EC 4.1.2.19). Catalysed by rhamnulose-1-phosphate aldolase: AraD.
- Deoxyuridine <=> Uracil. Deoxyuridine + Orthophosphate <=> Uracil + 2-Deoxy-D-ribose 1-phosphate (R02484, EC 2.4.2.1). Catalysed by purine-nucleoside phosphorylase: Pnp.
- (R)-S-Lactoylglutathione <=> Methylglyoxal. (R)-S-Lactoylglutathione <=> Glutathione + Methylglyoxal (R02530, EC 4.4.1.5). Catalysed by lactoylglutathione lyase: EGYY_21850.
- beta-D-Fructose 6-phosphate <=> alpha-D-Glucose 6-phosphate. alpha-D-Glucose 6-phosphate <=> beta-D-Fructose 6-phosphate (R02740, EC 5.3.1.9). Catalysed by glucose-6-phosphate isomerase: EGYY_01600.
- 3-Oxoacyl-[acyl-carrier protein] <=> (3R)-3-Hydroxyacyl-[acyl-carrier protein]. (3R)-3-Hydroxyacyl-[acyl-carrier protein] + NADP+ <=> 3-Oxoacyl-[acyl-carrier protein] + NADPH + H+ (R02767, EC 1.1.1.100). Catalysed by 3-oxoacyl-[acyl-carrier protein] reductase: FabG.
- (3R)-3-Hydroxyacyl-[acyl-carrier protein] <=> trans-2,3-Dehydroacyl-[acyl-carrier protein]. (3R)-3-Hydroxyacyl-[acyl-carrier protein] <=> trans-2,3-Dehydroacyl-[acyl-carrier protein] + H2O (R10208, EC 4.2.1.59). Catalysed by 3-hydroxyacyl-[acyl-carrier-protein] dehydratase: EGYY_19580.
- UDP-N-acetylmuramoyl-L-alanine <=> UDP-N-acetylmuramoyl-L-alanyl-D-glutamate. ATP + UDP-N-acetylmuramoyl-L-alanine + D-Glutamate <=> ADP + Orthophosphate + UDP-N-acetylmuramoyl-L-alanyl-D-glutamate (R02783, EC 6.3.2.9). Catalysed by UDP-N-acetylmuramoylalanine--D-glutamate ligase: MurD (EGYY_09570).
- UDP-N-acetylmuramoyl-L-alanyl-gamma-D-glutamyl-L-lysine <=> UDPMurNAc(oyl-L-Ala-D-gamma-Glu-L-Lys-D-Ala-D-Ala). ATP + UDP-N-acetylmuramoyl-L-alanyl-gamma-D-glutamyl-L-lysine + D-Alanyl-D-alanine <=> ADP + Orthophosphate + UDPMurNAc(oyl-L-Ala-D-gamma-Glu-L-Lys-D-Ala-D-Ala) (R04573, EC 6.3.2.10). Catalysed by UDP-N-acetylmuramoyl-tripeptide--D-alanyl-D-alanine ligase: EGYY_09550.
- UDPMurNAc(oyl-L-Ala-D-gamma-Glu-L-Lys-D-Ala-D-Ala) <=> MurAc(oyl-L-Ala-D-gamma-Glu-L-Lys-D-Ala-D-Ala)-diphospho-undecaprenol. UDPMurNAc(oyl-L-Ala-D-gamma-Glu-L-Lys-D-Ala-D-Ala) + di-trans,poly-cis-Undecaprenyl phosphate <=> UMP + MurAc(oyl-L-Ala-D-gamma-Glu-L-Lys-D-Ala-D-Ala)-diphospho-undecaprenol (R05629, EC 2.7.8.13). Catalysed by phospho-N-acetylmuramoyl-pentapeptide-transferase: Rfe.
- MurAc(oyl-L-Ala-D-gamma-Glu-L-Lys-D-Ala-D-Ala)-diphospho-undecaprenol <=> Undecaprenyl-diphospho-N-acetylmuramoyl-(N-acetylglucosamine)-L-alanyl-gamma-D-glutamyl-L-lysyl-D-alanyl-D-alanine. MurAc(oyl-L-Ala-D-gamma-Glu-L-Lys-D-Ala-D-Ala)-diphospho-undecaprenol + UDP-N-acetyl-alpha-D-glucosamine <=> Undecaprenyl-diphospho-N-acetylmuramoyl-(N-acetylglucosamine)-L-alanyl-gamma-D-glutamyl-L-lysyl-D-alanyl-D-alanine + UDP (R05662, EC 2.4.1.227). Catalysed by UDP-N-acetylglucosamine--N-acetylmuramyl-(pentapeptide) pyrophosphoryl-undecaprenol N-acetylglucosamine transferase: MurG.
- Undecaprenyl-diphospho-N-acetylmuramoyl-(N-acetylglucosamine)-L-alanyl-gamma-D-glutamyl-L-lysyl-D-alanyl-D-alanine <=> Undecaprenyl-diphospho-N-acetylmuramoyl-(N-acetylglucosamine)-L-alanyl-D-isoglutaminyl-L-lysyl-D-alanyl-D-alanine. ATP + Undecaprenyl-diphospho-N-acetylmuramoyl-(N-acetylglucosamine)-L-alanyl-gamma-D-glutamyl-L-lysyl-D-alanyl-D-alanine + Ammonia <=> ADP + Orthophosphate + Undecaprenyl-diphospho-N-acetylmuramoyl-(N-acetylglucosamine)-L-alanyl-D-isoglutaminyl-L-lysyl-D-alanyl-D-alanine (R05030, EC 6.3.5.13). Catalysed by lipid II isoglutaminyl synthase (glutamine-hydrolysing): EGYY_28390.
- XTP <=> Xanthosine 5'-phosphate. XTP + H2O <=> Xanthosine 5'-phosphate + Diphosphate (R02720, EC 3.6.1.66). Catalysed by XTP/dITP diphosphohydrolase: EGYY_19070.
- Pantetheine <=> Pantetheine 4'-phosphate. ATP + Pantetheine <=> ADP + Pantetheine 4'-phosphate (R02971, EC 2.7.1.33). Catalysed by type III pantothenate kinase: EGYY_03270, EGYY_13200.
- 3-Mercaptolactate <=> Mercaptopyruvate. 3-Mercaptolactate + NAD+ <=> Mercaptopyruvate + NADH + H+ (R03104, EC 1.1.1.27). Catalysed by L-lactate dehydrogenase: EGYY_05450.
- UDP-N-acetylmuramoyl-L-alanine <=> UDP-N-acetylmuramate. ATP + UDP-N-acetylmuramate + L-Alanine <=> ADP + Orthophosphate + UDP-N-acetylmuramoyl-L-alanine (R03193, EC 6.3.2.8). Catalysed by UDP-N-acetylmuramate--alanine ligase: MurC (EGYY_09600).
- 4-Trimethylammoniobutanal <=> 4-Trimethylammoniobutanoate. 4-Trimethylammoniobutanal + NAD+ + H2O <=> 4-Trimethylammoniobutanoate + NADH + H+ (R03283, EC 1.2.1.3). Catalysed by aldehyde dehydrogenase (NAD+): EGYY_06650, EGYY_18160.
- 2-Carboxy-2,5-dihydro-5-oxofuran-2-acetate <=> 2-Oxo-2,3-dihydrofuran-5-acetate. 2-Carboxy-2,5-dihydro-5-oxofuran-2-acetate <=> 2-Oxo-2,3-dihydrofuran-5-acetate + CO2 (R03470, EC 4.1.1.44). Catalysed by 4-carboxymuconolactone decarboxylase: EGYY_02420.
- Carbamate <=> Carbamoyl phosphate. ATP + Carbamate <=> ADP + Carbamoyl phosphate (R01395, EC 2.7.2.2, 6.3.5.5). Catalysed by carbamate kinase: EGYY_08470, EGYY_17760, EGYY_18950; carbamoyl-phosphate synthase large subunit: CarB; carbamoyl-phosphate synthase small subunit: CarA.
- D-Allose 6-phosphate <=> D-Allulose 6-phosphate (R09030, EC 5.3.1.6). Catalysed by ribose 5-phosphate isomerase B: RpiB.
- Hydrogen selenide <=> Selenophosphoric acid. ATP + Hydrogen selenide + H2O <=> AMP + Selenophosphoric acid + Orthophosphate (R03595, EC 2.7.9.3). Catalysed by selenide, water dikinase: SelD (EGYY_13660).
- Selenophosphoric acid <=> L-Selenocysteinyl-tRNA(Sec). L-Seryl-tRNA(Sec) + Selenophosphoric acid <=> L-Selenocysteinyl-tRNA(Sec) + Orthophosphate (R08219, EC 2.9.1.1). Catalysed by L-seryl-tRNA(Ser) seleniumtransferase: SelA (EGYY_13610).
- Glutaminyl-tRNA <=> L-Glutamyl-tRNA(Gln). Glutaminyl-tRNA + L-Glutamate + Orthophosphate + ADP <=> L-Glutamyl-tRNA(Gln) + L-Glutamine + ATP + H2O (R03905, EC 6.3.5.7). Catalysed by aspartyl-tRNA(Asn)/glutamyl-tRNA(Gln) amidotransferase subunit A: EGYY_20310; aspartyl-tRNA(Asn)/glutamyl-tRNA(Gln) amidotransferase subunit B: GatB (EGYY_20300); aspartyl-tRNA(Asn)/glutamyl-tRNA(Gln) amidotransferase subunit C: EGYY_20320.
- 5-Hydroxyindoleacetaldehyde <=> 5-Hydroxyindoleacetate. 5-Hydroxyindoleacetaldehyde + NAD+ + H2O <=> 5-Hydroxyindoleacetate + H+ + NADH (R04903, EC 1.2.1.3). Catalysed by aldehyde dehydrogenase (NAD+): EGYY_06650, EGYY_18160.
- Selenohomocysteine <=> L-Selenomethionine. Selenohomocysteine + 5-Methyltetrahydropteroyltri-L-glutamate <=> L-Selenomethionine + Tetrahydropteroyltri-L-glutamate (R09365, EC 2.1.1.13). Catalysed by 5-methyltetrahydrofolate--homocysteine methyltransferase: MetH.
- L-Selenomethionine <=> Selenomethionyl-tRNA(Met). ATP + L-Selenomethionine + tRNA(Met) <=> AMP + Diphosphate + Selenomethionyl-tRNA(Met) (R04773, EC 6.1.1.10). Catalysed by methionyl-tRNA synthetase: MetG (EGYY_05290), MetG (EGYY_19970).
- trans-3-Chloroacrylic acid <=> trans-3-Chloroallyl aldehyde. trans-3-Chloroallyl aldehyde + H2O <=> trans-3-Chloroacrylic acid + 2 H+ (R05237, EC 1.2.1.3). Catalysed by aldehyde dehydrogenase (NAD+): EGYY_06650, EGYY_18160.
- cis-3-Chloroacrylic acid <=> cis-3-Chloroallyl aldehyde. cis-3-Chloroallyl aldehyde + H2O <=> cis-3-Chloroacrylic acid + 2 H+ (R05238, EC 1.2.1.3). Catalysed by aldehyde dehydrogenase (NAD+): EGYY_06650, EGYY_18160.
- Chloroacetic acid <=> Chloroacetaldehyde. Chloroacetaldehyde + NAD+ + H2O <=> Chloroacetic acid + NADH + H+ (R05286, EC 1.2.1.3). Catalysed by aldehyde dehydrogenase (NAD+): EGYY_06650, EGYY_18160.
- 2-Chloromaleylacetate <=> 2-Maleylacetate. 2-Chloromaleylacetate + NADH <=> 2-Maleylacetate + NAD+ + Cl- (R05355, EC 1.3.1.32). Catalysed by maleylacetate reductase: EutG.
- L-Allothreonine <=> Glycine. L-Allothreonine <=> Glycine + Acetaldehyde (R06171, EC 4.1.2.48). Catalysed by threonine aldolase: EGYY_15070.
- (S)-2-Aminobutanoate <=> 2-Oxobutanoate. (S)-2-Aminobutanoate + 2-Oxoglutarate <=> 2-Oxobutanoate + L-Glutamate (R10991, EC 2.6.1.42). Catalysed by branched-chain amino acid aminotransferase: IlvE.
- (S)-2-Aminobutanoate <=> gamma-L-Glutamyl-L-2-aminobutyrate. ATP + L-Glutamate + (S)-2-Aminobutanoate <=> ADP + Orthophosphate + gamma-L-Glutamyl-L-2-aminobutyrate (R10993, EC 6.3.2.2). Catalysed by glutamate---cysteine ligase: EGYY_08770.
- Acyl-[acyl-carrier protein] <=> Acyl phosphate. Acyl-[acyl-carrier protein] + Orthophosphate <=> Acyl phosphate + Acyl-carrier protein (R12240, EC 2.3.1.274). Catalysed by phosphate acyltransferase: EGYY_17320.
- Acyl-[acyl-carrier protein] + Malonyl-[acyl-carrier protein] <=> 3-Oxoacyl-[acyl-carrier protein] + CO2 + Acyl-carrier protein (R02768, EC 2.3.1.179). Catalysed by 3-oxoacyl-[acyl-carrier-protein] synthase II: EGYY_19590.

Other genes on the map:
- EGYY_21040: hypothetical protein [K02108]
- EGYY_21020: hypothetical protein [K02109]
- EGYY_21030: hypothetical protein [K02110]
- AtpA (EGYY_21000): F0F1-type ATP synthase alpha subunit [K02111; EC 7.1.2.2, 7.2.2.1]
- EGYY_20980: hypothetical protein [K02112; EC 7.1.2.2, 7.2.2.1]
- EGYY_21010: hypothetical protein [K02113]
- AtpC (EGYY_20970): F0F1-type ATP synthase epsilon subunit [K02114]
- EGYY_20990: hypothetical protein [K02115]
- NagB (EGYY_09870): 6-phosphogluconolactonase [K02564; EC 3.5.99.6]
- FtsI (EGYY_09530): cell division protein FtsI/penicillin-binding protein 2 [K03587; EC 3.4.16.4]
- EGYY_06210: hypothetical protein [K04478; EC 2.4.99.28]
- FtsI (EGYY_12180): cell division protein FtsI [K05515; EC 3.4.16.4]
- DacC (EGYY_13820): D-alanyl-D-alanine carboxypeptidase [K07258; EC 3.4.16.4]
- MrcA (EGYY_08890): membrane carboxypeptidase [K21464; EC 2.4.99.28, 3.4.16.4]

Modules complete in this genome:
- Lysine biosynthesis, DAP dehydrogenase pathway, aspartate => lysine (M00526)
- Lysine biosynthesis, DAP aminotransferase pathway, aspartate => lysine (M00527)
- Valine/isoleucine biosynthesis, pyruvate => valine / 2-oxobutanoate => isoleucine (M00019)
- Serine biosynthesis, glycerate-3P => serine (M00020)
- Cysteine biosynthesis, serine => cysteine (M00021)
- Ornithine biosynthesis, glutamate => ornithine (M00028)
- Adenine ribonucleotide biosynthesis, IMP => ADP,ATP (M00049)
- Guanine ribonucleotide biosynthesis, IMP => GDP,GTP (M00050)
- Pyrimidine ribonucleotide biosynthesis, UMP => UDP/UTP,CDP/CTP (M00052)
- beta-Oxidation, acyl-CoA synthesis (M00086)
- C1-unit interconversion, prokaryotes (M00140)
- Citrate cycle, first carbon oxidation, oxaloacetate => 2-oxoglutarate (M00010)
- Glycolysis, core module involving three-carbon compounds (M00002)
- PRPP biosynthesis, ribose-5P => PRPP (M00005)
- Pentose phosphate pathway, non-oxidative phase, fructose-6P => ribose-5P (M00007)
- Proline biosynthesis, glutamate => proline (M00015)
- Threonine biosynthesis, aspartate => homoserine => threonine (M00018)
- Coenzyme A biosynthesis, pantothenate => CoA (M00120)
- UDP-Gal biosynthesis, Gal => UDP-Gal (M00554)
- Isoleucine biosynthesis, threonine => 2-oxobutanoate => isoleucine (M00570)
- F-type ATPase, prokaryotes and chloroplasts (M00157)
- Phosphate acetyltransferase-acetate kinase pathway, acetyl-CoA => acetate (M00579)
- Leucine biosynthesis, 2-oxoisovalerate => 2-oxoisocaproate (M00432)
- Fatty acid biosynthesis, elongation (M00083)
- Pyruvate oxidation, pyruvate => acetyl-CoA (M00307)
- Arginine biosynthesis, ornithine => arginine (M00844)
- dTDP-L-Rha biosynthesis, Glc-1P => dTDP-L-Rha (M00793)
- Equol biosynthesis, daidzein => equol (M00966)
- UDP-GlcNAc biosynthesis, prokaryotes, Fru-6P => UDP-GlcNAc (M00909)
- Thiamine salvage pathway, HMP/HET => TMP (M00899)
- UDP-MurNAc biosynthesis, Fru-6P => UDP-MurNAc (M00995)
- UDP-ManNAcA biosynthesis, UDP-GlcNAc => UDP-ManNAcA (M01014)
- UDP-Galf biosynthesis, UDP-Glc => UDP-Galf (M01004)

Related pathways:
- Glycolysis / Gluconeogenesis; Citrate cycle (TCA cycle); Pentose phosphate pathway; Pentose and glucuronate interconversions; Fructose and mannose metabolism; Galactose metabolism; Ascorbate and aldarate metabolism; Fatty acid biosynthesis; Fatty acid degradation; Secondary bile acid biosynthesis; Ubiquinone and other terpenoid-quinone biosynthesis; Oxidative phosphorylation; Arginine biosynthesis; Purine metabolism; Pyrimidine metabolism; Alanine, aspartate and glutamate metabolism; Glycine, serine and threonine metabolism; Monobactam biosynthesis; Cysteine and methionine metabolism; Valine, leucine and isoleucine degradation; Valine, leucine and isoleucine biosynthesis; Lysine biosynthesis; Arginine and proline metabolism; Carbapenem biosynthesis; Histidine metabolism; Tyrosine metabolism; Phenylalanine metabolism; Chlorocyclohexane and chlorobenzene degradation; Benzoate degradation; Tryptophan metabolism; Phenylalanine, tyrosine and tryptophan biosynthesis; Novobiocin biosynthesis; beta-Alanine metabolism; Taurine and hypotaurine metabolism; Selenocompound metabolism; D-Amino acid metabolism; Glutathione metabolism; Starch and sucrose metabolism; Amino sugar and nucleotide sugar metabolism; Streptomycin biosynthesis; Polyketide sugar unit biosynthesis; Acarbose and validamycin biosynthesis; O-Antigen nucleotide sugar biosynthesis; Exopolysaccharide biosynthesis; Peptidoglycan biosynthesis; Teichoic acid biosynthesis; Glycerolipid metabolism; Glycerophospholipid metabolism; Sphingolipid metabolism; Pyruvate metabolism; Toluene degradation; Chloroalkane and chloroalkene degradation; Glyoxylate and dicarboxylate metabolism; Nitrotoluene degradation; Propanoate metabolism; Butanoate metabolism; C5-Branched dibasic acid metabolism; One carbon pool by folate; Methane metabolism; Thiamine metabolism; Riboflavin metabolism; Vitamin B6 metabolism; Nicotinate and nicotinamide metabolism; Pantothenate and CoA biosynthesis; Biotin metabolism; Folate biosynthesis; Porphyrin metabolism; Terpenoid backbone biosynthesis; Carotenoid biosynthesis; Nitrogen metabolism; Sulfur metabolism; Degradation of flavonoids; Biosynthesis of siderophore group nonribosomal peptides
